Model Exported from COBRA Toolbox (emilpaulitz/PCM): Pentose phosphate pathway
Organism: an organism or community that the file does not name
8 reactions and 6 genes.

- H2O, water + Glucono-delta-lactone-6-phosphate -> H+, proton + 6-Phospho-D-gluconate in the chloroplast. 6-Phosphogluconolactonase (EC 3.1.1.31), encoded by ATZin9_5G31090.
- Adenosine 5-triphosphate + H+, proton + D-Fructose 6-phosphate -> Adenosine 5-diphosphate + Fructose 1,6-bisphosphate in the chloroplast. ATP:D-fructose-6-phosphate 1-phosphotransferase (EC 2.7.1.11), encoded by ATZin9_2G23370 or ATZin9_5G59760.
- alpha-D-Ribose 1-phosphate <-> 2 H+, proton + D-Ribose 5-phosphate in the chloroplast. D-Ribose 1,5-phosphomutase (EC 5.4.2.2), encoded by At5g51820.
- H2O, water + Nicotinamide adenine dinucleotide phosphate + Glyceraldehyde 3-phosphate -> Nicotinamide adenine dinucleotide phosphate - reduced + 2 H+, proton + 3-Phosphoglycerate in the chloroplast. D-glyceraldehyde 3-phosphate:NADP+ oxidoreductase (EC 1.2.1.9, 1.2.1.90), no gene assigned. Imported from aragem model, gpr from Uniprot
- Nicotinamide adenine dinucleotide + beta-D-Glucose -> Nicotinamide adenine dinucleotide - reduced + H+, proton + D-Glucono-1,5-lactone in the chloroplast. beta-D-glucose:NAD+ 1-oxoreductase (EC 1.1.1.47), encoded by GRMZM2G177077_T01.CDS. Evidence and GPR from Uniprot or BRENDA
- H2O, water + D-Glucono-1,5-lactone -> D-Gluconic acid in the chloroplast. D-glucono-1,5-lactone lactonohydrolase (EC 3.1.1.17), no gene assigned. Evidence and GPR from Uniprot or BRENDA
- Adenosine 5-triphosphate + D-Gluconic acid -> Adenosine 5-diphosphate + 2 H+, proton + 6-Phospho-D-gluconate in the chloroplast. ATP:D-gluconate 6-phosphotransferase (EC 2.7.1.12), encoded by Potri.019G048200. Evidence and GPR from Uniprot or BRENDA
- Nicotinamide adenine dinucleotide phosphate + beta-D-Glucose -> Nicotinamide adenine dinucleotide phosphate - reduced + H+, proton + D-Glucono-1,5-lactone in the chloroplast. beta-D-glucose:NADP+ 1-oxoreductase (EC 1.1.1.47), encoded by GRMZM2G177077_T01.CDS. Evidence and GPR from Uniprot or BRENDA